Aminosugar metabolism in Staphylococcus aureus HI010B
Subsystem of AGORA2 Staphylococcus aureus HI010B, a genome-scale metabolic model of Staphylococcus aureus HI010B, version 2.01. It holds 13 reactions and 16 genes.

1. N-Acetylneuraminate lyase, EC 4.1.3.3
   N-acetylneuraminate → N-acetyl-D-mannosamine + Pyruvate  (cytosol)
   Genes: SUY_RS05815
   Rhea 23299; KEGG R01811; MetaNetX MNXR95296

2. N-Acetyl-D-Mannosamine Kinase, EC 2.7.1.60
   N-acetyl-D-mannosamine + ATP → N-acetyl-D-mannosamine 6-phosphate(2-) + ADP + H+  (cytosol)
   Genes: SUY_RS05820
   Rhea 25256; KEGG R02705; MetaNetX MNXR95805

3. N-acetylmannosamine 6-phosphate epimerase, EC 5.1.3.9
   N-acetyl-D-mannosamine 6-phosphate(2-) ⇌ N-acetyl-D-glucosamine 6-phosphate(2-)  (cytosol)
   Genes: SUY_RS05830
   MetaNetX MNXR81674

4. N-Acetylglucosamine-6-Phosphate Deacetylase, EC 3.5.1.25
   N-acetyl-D-glucosamine 6-phosphate(2-) + H2O → Acetate + D-Glucosamine 6-phosphate  (cytosol)
   Genes: SUY_RS07790
   Rhea 22939; KEGG R02059; MetaNetX MNXR95528

5. Glucosamine-6-Phosphate Deaminase, EC 3.5.99.6
   D-Glucosamine 6-phosphate + H2O → D-Fructose 6-phosphate + Ammonium  (cytosol)
   Genes: SUY_RS07025
   Rhea 12175; KEGG R00765; MetaNetX MNXR99905

6. Glutamine-Fructose-6-Phosphate Transaminase, EC 2.6.1.16
   D-Fructose 6-phosphate + L-glutamine → D-Glucosamine 6-phosphate + L-glutamate  (cytosol)
   Genes: 1156997.3.2152.peg
   MetaNetX MNXR100107

7. UDP-N-acetyl-D-glucosamine 2-epimerase (Hydrolysis), EC 3.2.1.183, 5.1.3.14, 5.1.3.7
   H2O + UDP-N-acetyl-alpha-D-glucosamine(2-) ⇌ N-acetyl-D-mannosamine + H+ + UDP  (cytosol)
   Genes: SUY_RS05080 or SUY_RS14745 or SUY_RS05035
   KEGG R00414; MetaNetX MNXR105025

8. UDP-N-Acetylglucosamine Diphosphorylase, EC 2.7.7.23
   N-Acetyl-D-glucosamine 1-phosphate + H+ + UTP → Diphosphate + UDP-N-acetyl-alpha-D-glucosamine(2-)  (cytosol)
   Genes: 1156997.3.501_5_4.peg
   MetaNetX MNXR105033

9. UDP-N-acetylglucosamine 2-epimerase, EC 5.1.3.14
   UDP-N-acetyl-alpha-D-glucosamine(2-) ⇌ UDP-N-acetyl-D-mannosamine  (cytosol)
   Genes: SUY_RS05035 or SUY_RS14745 or SUY_RS05080
   MetaNetX MNXR55976

10. beta-1,4-N-acetylmannosaminyltransferase, EC 2.4.1.187
   UDP-N-acetyl-D-mannosamine + Undecaprenyl diphospho N-acetyl-glucosamine ⇌ N-Acetyl-beta-D-mannosaminyl-1,4-N-acetyl-D- glucosaminyldiphosphoundecaprenol + H+ + UDP  (cytosol)
   Genes: SUY_RS07470
   MetaNetX MNXR71097

11. UDP-N-acetyl-D-mannosamine oxidoreductase, EC 1.1.1.336
   H2O + 2 NAD+ + UDP-N-acetyl-D-mannosamine → 3 H+ + 2 NADH + UDP-N-acetyl-D-mannosaminouronate  (cytosol)
   Genes: SUY_RS05075
   MetaNetX MNXR55975

12. UDP-N-Acetylglucosamine 4-Epimerase, EC 5.1.3.7
   UDP-N-acetyl-alpha-D-glucosamine(2-) ⇌ UDP-N-acetyl-D-galactosamine(2-)  (cytosol)
   Genes: SUY_RS05070 or SUY_RS04900
   MetaNetX MNXR55978

13. UDP-N-acetylglucosamine 1-carboxyvinyltransferase (EC 2.5.1.7)
   Phosphoenolpyruvate + UDP-N-acetyl-alpha-D-glucosamine(2-) ⇌ phosphate + UDP-N-acetyl-3-O-(1-carboxyvinyl)-D-glucosamine  (cytosol)
   Genes: SUY_RS14690 or SUY_RS14810
   MetaNetX MNXR55980